MetaCyc:sucrose degradation II (sucrose synthase) in an organism or community that the file does not name
Subsystem of Model Exported from COBRA Toolbox (emilpaulitz/PCM), a genome-scale metabolic model of an organism or community that the file does not name. It holds 3 reactions and 5 genes.

1. Phosphoglucomutase, EC 5.4.2.2
   beta-D-glucose 6-phosphate <-> Glucose 1-phosphate  (chloroplast)
   Genes: TAV2_LOCUS21783 or lcl_OU466857.2_prot_CAH2033698.1_310 or lcl_OU466861.1_prot_CAH2066624.1_2300 or lcl_OU466862.2_prot_CAH2070313.1_1155

2. alpha-D-glucose 1,6-phosphomutase, EC 5.4.2.2
   2 H+, proton + Glucose 1-phosphate <-> D-Glucose 6-phosphate  (chloroplast)
   Genes: TAV2_LOCUS21783 or lcl_OU466862.2_prot_CAH2070313.1_1155

3. UDPG pyrophosphorylase, EC 2.7.7.9
   Uridine triphosphate + H+, proton + Glucose 1-phosphate <-> Diphosphate, Pyrophosphate + UDP-Glucose  (chloroplast)
   Genes: lcl_OU466861.1_prot_CAH2064010.1_569